A KEGG organism pathway
Organism: Helicobacter pylori UM037 (Prokaryotes > Bacteria > Campylobacterota > Helicobacter)
The steps and any description are KEGG's general ones. This genome's genes are matched to them by orthology.

## Reactions
  L-Alanine <=> D-Alanine (R00401, EC 5.1.1.1). Catalysed by alanine racemase: K750_06500.
  D-Alanine => D-Alanyl-D-alanine. ATP + 2 D-Alanine <=> ADP + Orthophosphate + D-Alanyl-D-alanine (R01150, EC 6.3.2.4). Catalysed by D-alanine-D-alanine ligase: K750_06145.
  D-Glutamate => UDP-N-acetylmuramoyl-L-alanyl-D-glutamate. ATP + UDP-N-acetylmuramoyl-L-alanine + D-Glutamate <=> ADP + Orthophosphate + UDP-N-acetylmuramoyl-L-alanyl-D-glutamate (R02783, EC 6.3.2.9). Catalysed by UDP-N-acetylmuramoylalanine--D-glutamate ligase: K750_03960.
  L-Glutamate <=> D-Glutamate (R00260, EC 5.1.1.3). Catalysed by glutamate racemase: K750_05030.
  D-Phenylalanine => Phenylpyruvate. D-Phenylalanine + H2O + Quinone <=> Phenylpyruvate + Ammonia + Hydroquinone (R01374, EC 1.4.5.1). Catalysed by D-amino-acid dehydrogenase: K750_06510.
  LL-2,6-Diaminoheptanedioate <=> meso-2,6-Diaminoheptanedioate (R02735, EC 5.1.1.7). Catalysed by diaminopimelate epimerase: K750_05110.
  meso-2,6-Diaminoheptanedioate => L-Lysine. meso-2,6-Diaminoheptanedioate <=> L-Lysine + CO2 (R00451, EC 4.1.1.20). Catalysed by diaminopimelate decarboxylase: K750_03025.

Name of this pathway: D-Amino acid metabolism - Helicobacter pylori UM037
KEGG pathway hpyi00470
Class: Metabolism > Metabolism of other amino acids
